Pathway: Quorum sensing - Mycoplasmoides gallisepticum S6
KEGG pathway mgz02024
Organism: Mycoplasmoides gallisepticum S6 (Prokaryotes > Bacteria > Mycoplasmatota > Mycoplasmoides)
Projected from a reference pathway through KEGG orthologs, so not all of it need apply to this organism.
Class: Cellular Processes > Cellular community - prokaryotes

Quorum sensing (QS) is a regulatory system that allows bacteria to share information about cell density and adjust gene expression accordingly. All QS bacteria produce and release chemical signal molecules called autoinducers (AIs) that increase in concentration as a function of cell density. The most commonly studied AIs belong to one of the following three categories: acylated homoserine lactones, also referred to as AI-1, used by Gram-negative bacteria; peptide signals, used by Gram-positive bacteria; and AI-2, used by both Gram-negative and Gram-positive bacteria. QS can be divided into at least 4 steps: production of AIs by the bacterial cell; release of AIs, either actively or passively, into the surrounding environment; recognition of AIs by specific receptors; and leading to changes in gene regulation once they exceed a threshold concentration. The processes controlled by QS include virulence, competence, conjugation, antibiotic production, motility, sporulation, and biofilm formation.

Genes:
secA (GCW_00165): preprotein translocase subunit SecA [K03070; EC 7.4.2.8]
secE (GCW_03635): preprotein translocase subunit SecE [K03073]
secG (GCW_02630): preprotein translocase subunit SecG [K03075]
secY (GCW_00375): preprotein translocase subunit SecY [K03076]
ffh (GCW_01640): signal recognition particle protein Srp54 [K03106; EC 3.6.5.4]
ftsY (GCW_01000): fused signal recognition particle receptor [K03110]
yidC (GCW_00040): YidC/Oxa1 family membrane protein insertase [K03217]
dppF (GCW_02910): oligopeptide transport system ATP-binding protein [K10823]
dppF (GCW_02940): oligopeptide transport system ATP-binding protein [K10823]
GCW_01085: SecD/SecF fusion protein [K12257]
oppA (GCW_02960): oligopeptide transport system substrate-binding protein [K15580]
dppB (GCW_02925): oligopeptide transport system permease protein [K15581]
dppB (GCW_02955): oligopeptide transport system permease protein [K15581]
dppC (GCW_02920): oligopeptide transport system permease protein [K15582]
dppC (GCW_02950): oligopeptide transport system permease protein [K15582]
dppD (GCW_02915): oligopeptide transport system ATP-binding protein [K15583]
dppD (GCW_02945): oligopeptide transport system ATP-binding protein [K15583]
